218140.0 (lanl/friendlyNets): Cysteine and methionine metabolism
Organism: Bifidobacterium psychraerophilum
15 reactions and 16 genes.
The model file names no subsystems; reactions are grouped by the subsystem or pathway that their identifiers have in BiGG, VMH, KEGG or MetaCyc, so a group may be only a fragment of its pathway.

- methylthioribose-1-phosphate <=> methylthioribulose-1-phosphate in the cytosol. 5-Methylthio-5-deoxy-D-ribose-1-phosphate ketol-isomerase (EC 5.3.1.23), encoded by KFI82870.1.
- H2S2O3 + O-Acetyl-L-homoserine + trdrd => Sulfite + Acetate + H+ + Homocysteine + trdox in the cytosol. O-acetyl-L-homoserine acetate-lyase (L-homocysteine forming), encoded by KFI82865.1 or KFI81354.1 or KFI81672.1 or KFI81636.1.
- Homocysteine + 5-Methyltetrahydropteroyltri-L-glutamate <=> L-Methionine + Tetrahydropteroyltri-L-glutamate in the cytosol. 5-Methyltetrahydropteroyltri-L-glutamate:L-homocysteine S-methyltransferase (EC 2.1.1.14), encoded by KFI81222.1.
- H2O + ATP + L-Methionine => Phosphate + PPi + S-Adenosyl-L-methionine + H+ in the cytosol. ATP:L-methionine S-adenosyltransferase (EC 2.5.1.6), encoded by KFI82468.1.
- H2O + L-Methionine <=> MTTL + NH3 + 2-Oxobutyrate in the cytosol. L-methionine methanethiol-lyase (deaminating;2-oxobutanoate-forming) (EC 4.4.1.11), encoded by KFI82142.1.
- L-Cysteine + H2O => NH3 + Pyruvate + H+ + H2S in the cytosol. L-Cysteine hydrogen-sulfide-lyase (deaminating; pyruvate-forming) (EC 4.1.99.1, 4.4.1.1, 4.4.1.28), encoded by KFI82357.1 or KFI81629.1.
- H2S + O-Succinyl-L-homoserine => Succinate + Homocysteine in the cytosol. O4-succinyl-L-homoserine:hydrogen sulfide S-(3-amino-3-carboxypropyl)transferase (EC 2.5.1.-, 2.5.1.48), encoded by KFI82865.1 or KFI81354.1 or KFI81672.1 or KFI81636.1.
- L-Cysteine + O-Succinyl-L-homoserine <=> Succinate + H+ + (2R)-2-azaniumyl-4-{[(2R)-2-azaniumyl-2-carboxylatoethyl]sulfanyl}butanoate in the cytosol. O-Succinyl-L-homoserine succinate-lyase (adding cysteine) (EC 2.5.1.48, 4.2.99.9), encoded by KFI82865.1 or KFI81354.1 or KFI81672.1 or KFI81636.1.
- H2S + O-Acetyl-L-homoserine => Acetate + Homocysteine in the cytosol. O-acetyl-L-homoserine:hydrogen sulfide S-(3-amino-3-carboxypropyl)transferase (EC 2.5.1.49, 4.2.99.10), encoded by KFI82865.1 or KFI81354.1 or KFI81672.1 or KFI81636.1.
- H2O + S-Adenosyl-homocysteine <=> Adenine + S-Ribosylhomocysteine in the cytosol. S-Adenosyl-L-homocysteine homocysteinylribohydrolase (EC 3.2.2.9), encoded by KFI82125.1.
- 5-Methylthioadenosine + H2O <=> Adenine + 5-Methylthio-D-ribose in the cytosol. Methylthioadenosine methylthioribohydrolase (EC 3.2.2.16, 3.2.2.9), encoded by KFI82125.1 and KFI82125.1.
- 2-Oxoglutarate + L-Cysteine <=> Mercaptopyruvate + L-Glutamate in the cytosol. L-Cysteine:2-oxoglutarate aminotransferase (EC 2.6.1.1, 2.6.1.3), encoded by KFI82422.1 or KFI82080.1 or KFI81673.1.
- S-Adenosylmethioninamine + Putrescine => H+ + 5-Methylthioadenosine + Spermidine in the cytosol. S-Adenosylmethioninamine:putrescine 3-aminopropyltransferase (EC 2.5.1.16), encoded by KFI81480.1.
- Succinyl-CoA + L-Homoserine => CoA + O-Succinyl-L-homoserine in the cytosol. Succinyl-CoA:L-homoserine O-succinyltransferase (EC 2.3.1.46), encoded by KFI82041.1.
- H2O + S-Adenosyl-homocysteine => Homocysteine + Adenosine in the cytosol. S-Adenosyl-L-homocysteine hydrolase (EC 3.3.1.1), no gene assigned.